AGORA2 Salmonella enterica subsp enterica serovar Agona str 66 F 99: Reactions with no subsystem
Organism: Salmonella enterica subsp enterica serovar Agona str 66 F 99
32 reactions and 21 genes.

- ADP [cytosol] + 4 H+ [periplasm] + phosphate [cytosol] -> ATP [cytosol] + H2O [cytosol] + 3 H+ [cytosol]. ATP synthase (four protons for one ATP), periplasmatic, no gene assigned.
- 2 H+ [cytosol] + 0.5 O2 [cytosol] + Ubiquinol-8 [cytosol] -> H2O [cytosol] + 2 H+ [periplasm] + Ubiquinone-8 [cytosol]. cytochrome oxidase bd (ubiquinol-8: 2 protons), periplasmatic, no gene assigned.
- Formate [cytosol] + 3 H+ [cytosol] + Ubiquinone-8 [cytosol] -> CO2 [cytosol] + 2 H+ [periplasm] + Ubiquinol-8 [cytosol]. formate dehydrogenase (quinone-8: 2 protons), periplasmatic, no gene assigned.
- 2 Fe2+ + H+ + NAD+ <-> 2 Fe3+ + NADH in the cytosol. Fe2 NAD oxidoreductase, encoded by SA66_RS07340. MetaNetX MNXR7459.
- 0.0079397 10-Formyltetrahydrofolate + 0.0079397 2-Demethylmenaquinone 8 + 0.0079397 5-Methyltetrahydrofolate + 0.0079397 acyl carrier protein + 0.0018061 Peptidoglycan polymer (n subunits) + 0.0079397 Adenosylcobalamin + 0.26756 L-alanine + 0.0079397 S-Adenosyl-L-methionine + 0.1934 L-arginine + 0.14833 L-asparagine + 0.14833 L-aspartate + 41.2914 ATP + 0.0079397 calcium(2+) + 0.0079397 Chloride + 0.0085871 cardiolipin (tetraoctadecanoyl, n-C18:0) + 0.0085871 cardiolipin (14-methyl-hexadecanoyl, anteiso-C17) + 0.0085871 cardiolipin (15-methyl-hexadecanoyl, iso-C17) + 0.0079397 CoA + 0.0079397 Co2+ + 0.025039 core oligosaccharide lipid A + 0.026124 CTP + 0.0079397 Cu2+ + 0.056954 L-cysteine + 0.012845 dATP + 0.014028 dCTP + 0.014028 dGTP + DNA replication + 0.02504 dTDP-L-rhamnose + 0.012845 dTTP + 0.0079397 FAD + 0.0079397 Fe2+ + 0.0079397 Fe3+ + 0.261 L-glutamine + 0.261 L-glutamate + 0.40933 Glycine + 0.0079397 Reduced glutathione + 0.042403 GTP + 41.257 H+ + 0.081948 L-histidine + 0.27043 L-isoleucine + 0.0079397 potassium + 0.02504 KDO(2)-lipid IV(A) with laurate + 0.34746 L-leucine + 0.3237 L-lysine + 0.1135 L-methionine + 0.0079397 magnesium + 0.0079397 Mn2+ + 0.0079397 Menaquinone 8 + 0.0079397 NAD+ + 0.0079397 NADP+ + 0.0085871 phosphatidylethanolamine (dioctadecanoyl, n-C18:0) + 0.0085871 Phosphatidylethanolamine (14-methyl-hexadecanoyl, anteiso-C17) + 0.0085871 Phosphatidylethanolamine (15-methyl-hexadecanoyl, iso-C17) + 0.0085871 Phosphatidylglycerol (dioctadecanoyl, n-C18:0) + 0.0085871 Phosphatidylglycerol (14-methyl-hexadecanoyl, anteiso-C17) + 0.0085871 Phosphatidylglycerol (15-methyl-hexadecanoyl, iso-C17) + 0.17619 L-phenylalanine + 0.0079397 Protoheme + 0.16103 L-proline + Protein biosynthesis + 0.0079397 Putrescine + 0.0079397 Pyridoxal 5-phosphate + 0.0079397 Ubiquinone-8 + 0.0079397 Riboflavin + RNA transcription + 0.21675 L-serine + 0.0079397 Siroheme + 0.0079397 sulfate + 0.0079397 Spermidine + 0.0079397 5,6,7,8-Tetrahydrofolate + 0.0079397 Thiamine diphosphate + 0.18684 L-threonine + 0.054496 L-tryptophan + 0.11104 L-tyrosine + 0.0018061 Undecaprenyl diphosphate + 0.028225 UTP + 0.30772 L-valine + 0.0079397 Zinc -> 0.0072242 Peptidoglycan polymer (n-1 subunits) + 41.257 ADP + 0.0079397 apoprotein + Produced biomass + 0.0079397 Cobinamide + 0.0079397 5,6-Dimethylbenzimidazole + 45.354 H2O + 41.2491 phosphate + 0.18489 Diphosphate in the cytosol. bio1, no gene assigned.
- H+ + NADH + Riboflavin -> NAD+ + Reduced riboflavin in the cytosol. flavin reductase (NAD) (EC 1.5.1.36, 1.5.1.41), encoded by SA66_RS09590. MetaNetX MNXR82867.
- Reduced ferredoxin + NADP+ -> Oxidized ferredoxin + H+ + NADPH in the cytosol. frdo (EC 1.18.1.2), encoded by WP_000796301.1 or SA66_RS13980.
- Hydrogen [cytosol] + 2 H+ [cytosol] + Ubiquinone-8 [cytosol] -> 2 H+ [periplasm] + Ubiquinol-8 [cytosol]. hydrogenase (ubiquinone-8: 2 protons), periplasmatic, no gene assigned.
- H+ + NADH + Ubiquinone-8 -> NAD+ + Ubiquinol-8 in the cytosol. NADH dehydrogenase (ubiquinone-8 ) (EC 1.6.5.3), encoded by WP_000211053.1 or SA66_RS11620. MetaNetX MNXR83430.
- 4.5 H+ [cytosol] + NADH [cytosol] + Ubiquinone-8 [cytosol] -> 3.5 H+ [periplasm] + NAD+ [cytosol] + Ubiquinol-8 [cytosol]. NADH dehydrogenase (ubiquinone-8 & 3.5 protons), periplasmatic, no gene assigned.
- 2 H+ [cytosol] + Nitrate [cytosol] + Ubiquinol-8 [cytosol] -> H2O [cytosol] + 2 H+ [periplasm] + Nitrite [cytosol] + Ubiquinone-8 [cytosol]. Nitrate reductase (Ubiquinol-8), periplasmatic, no gene assigned.
- 6 Ferricytochrome c + 2 H2O + Ammonium <-> 6 Ferrocytochrome C + 8 H+ + Nitrite in the cytosol. Cytochrome c nitrite reductase (EC 1.7.2.2), encoded by SA66_RS07815. MetaNetX MNXR93873.
- Nitrate [periplasm] + Ubiquinol-8 [cytosol] -> H2O [periplasm] + Nitrite [periplasm] + Ubiquinone-8 [cytosol]. Respiratory nitrate reductase, periplasmic (Ubiquinol), periplasmatic, no gene assigned.
- 2 H+ [periplasm] + 3 Menaquinol 8 [cytosol] + Nitrite [periplasm] -> 2 H2O [periplasm] + 3 Menaquinone 8 [cytosol] + Ammonium [periplasm]. Ammonia-forming cytochrome c nitrite reductase, periplasmic (Menaquinol), periplasmatic, no gene assigned.
- Hydrogen [cytosol] + 2 H+ [cytosol] + Menaquinone 8 [cytosol] -> 2 H+ [periplasm] + Menaquinol 8 [cytosol]. Hydrogenase (menaquinone8: 2 protons), periplasmatic, no gene assigned.
- 4 H+ [cytosol] + Menaquinol 8 [cytosol] + 0.5 O2 [cytosol] -> H2O [cytosol] + 4 H+ [periplasm] + Menaquinone 8 [cytosol]. Cytochrome oxidase, proton pump (Menaquinol), periplasmatic, no gene assigned.
- H+ + Menaquinone 8 + NADH -> Menaquinol 8 + NAD+ in the cytosol. NADH dehydrogenase (menaquinone-8 & 0 protons) (EC 1.6.5.3), encoded by WP_000211053.1 or SA66_RS11620. MetaNetX MNXR83428.
- 2 H+ [cytosol] + Menaquinol 8 [cytosol] + 0.5 O2 [cytosol] -> H2O [cytosol] + 2 H+ [periplasm] + Menaquinone 8 [cytosol]. cytochrome oxidase bd (menaquinol-8: 2 protons), periplasmatic, no gene assigned.
- Dimethyl sulfoxide + Menaquinol 8 -> Dimethyl sulfide + H2O + Menaquinone 8 in the cytosol. Dimethyl sulfoxide reductase (Menaquinol 8) (EC 1.8.5.3), encoded by (SA66_RS04900 or SA66_RS22775 or SA66_RS08615) and (SA66_RS04905 or SA66_RS08610) and (SA66_RS10910 or SA66_RS08605 or SA66_RS04910). MetaNetX MNXR26703.
- Dimethyl sulfoxide [periplasm] + Menaquinol 8 [cytosol] -> Dimethyl sulfide [periplasm] + H2O [periplasm] + Menaquinone 8 [cytosol]. Dimethyl sulfoxide reductase (Menaquinol), periplasmatic, no gene assigned.
- 2 H+ [cytosol] + Menaquinol 8 [cytosol] + Nitrate [cytosol] -> H2O [cytosol] + 2 H+ [periplasm] + Menaquinone 8 [cytosol] + Nitrite [cytosol]. Nitrate reductase (Menaquinol-8), periplasmatic, no gene assigned.
- Menaquinol 8 [cytosol] + Nitrate [periplasm] -> H2O [periplasm] + Menaquinone 8 [cytosol] + Nitrite [periplasm]. Respiratory nitrate reductase, periplasmic (Menaquinol), periplasmatic, no gene assigned.
- 2 H+ [periplasm] + Nitrite [periplasm] + 3 Ubiquinol-8 [cytosol] -> 2 H2O [periplasm] + Ammonium [periplasm] + 3 Ubiquinone-8 [cytosol]. Ammonia-forming cytochrome c nitrite reductase, periplasmic (Ubiquinol), periplasmatic, no gene assigned.
- H+ + Menaquinol 8 + Trimethylamine N-oxide -> H2O + Menaquinone 8 + trimethylamine in the cytosol. Trimethylamine N-oxide reductase (menaquinol 8) (EC 1.6.6.9), encoded by (SA66_RS04910 or SA66_RS10910 or SA66_RS08605) and (SA66_RS08615 or SA66_RS22775 or SA66_RS04900) and (SA66_RS04905 or SA66_RS08610). MetaNetX MNXR26708.
- H+ [periplasm] + Menaquinol 8 [cytosol] + Trimethylamine N-oxide [periplasm] -> H2O [periplasm] + Menaquinone 8 [cytosol] + trimethylamine [periplasm]. Trimethylamine N-oxide reductase menaquinol 8 (extracellular) irreversible, periplasmatic, no gene assigned.
- 2-Demethylmenaquinol 8 [cytosol] + H+ [periplasm] + Trimethylamine N-oxide [periplasm] <-> 2-Demethylmenaquinone 8 [cytosol] + H2O [periplasm] + trimethylamine [periplasm]. Trimethylamine N-oxide reductase demethylmenaquinol 8 (extracellular), periplasmatic, no gene assigned.
- 2-Demethylmenaquinone 8 + Hydrogen -> 2-Demethylmenaquinol 8 in the cytosol. Hydrogenase (Demethylmenaquinone-8: 2 protons) (EC 1.12.99.6), encoded by (SA66_RS04970 or SA66_RS15690 or SA66_RS19305) and (SA66_RS15695 or SA66_RS04975). MetaNetX MNXR69268.
- 2-Demethylmenaquinol 8 + Dimethyl sulfoxide -> 2-Demethylmenaquinone 8 + Dimethyl sulfide + H2O in the cytosol. Dimethyl sulfoxide reductase (Demethylmenaquinol 8) (EC 1.8.5.3), encoded by (SA66_RS04905 or SA66_RS08610) and (SA66_RS08615 or SA66_RS22775 or SA66_RS04900) and (SA66_RS08605 or SA66_RS10910 or SA66_RS04910). MetaNetX MNXR26772.
- 2-Demethylmenaquinone 8 + H+ + NADH -> 2-Demethylmenaquinol 8 + NAD+ in the cytosol. NADH dehydrogenase (demethylmenaquinone-8 & 0 protons) (EC 1.6.5.3), encoded by WP_000211053.1 or SA66_RS11620. MetaNetX MNXR26765.
- 2-Demethylmenaquinol 8 [cytosol] + Dimethyl sulfoxide [periplasm] -> 2-Demethylmenaquinone 8 [cytosol] + Dimethyl sulfide [periplasm] + H2O [periplasm]. Dimethyl sulfoxide reductase (2-demethylmenaquinone), periplasmatic, no gene assigned.
- 2-Demethylmenaquinol 8 + H+ + Trimethylamine N-oxide -> 2-Demethylmenaquinone 8 + H2O + trimethylamine in the cytosol. Trimethylamine N-oxide reductase (demethylmenaquinol 8) (EC 1.6.6.9), encoded by (SA66_RS04910 or SA66_RS10910 or SA66_RS08605) and (SA66_RS22775 or SA66_RS04900 or SA66_RS08615) and (SA66_RS08610 or SA66_RS04905). MetaNetX MNXR26771.
- Glycerol 3-phosphate + Chinone <-> Dihydroxyacetone phosphate + Hydroquinone in the cytosol. sn-glycerol 3-phosphate:quinone oxidoreductase, encoded by WP_000448178.1.

Genes: SA66_RS04900, SA66_RS22775, SA66_RS08615, SA66_RS04905, SA66_RS08610, SA66_RS10910, SA66_RS08605, SA66_RS04910, SA66_RS07340, SA66_RS09590, WP_000796301.1, SA66_RS13980, SA66_RS04970, SA66_RS15690, SA66_RS19305, SA66_RS15695, SA66_RS04975, WP_000211053.1, SA66_RS11620, SA66_RS07815, WP_000448178.1